Purine metabolism in Leptospira interrogans serovar Copenhageni
Subsystem of Leptospira interrogans serovar Copenhageni str. Fiocruz L1-130 (ModelSEED/ProjectNotebooks), a genome-scale metabolic model of Leptospira interrogans serovar Copenhageni. It holds 42 reactions and 25 genes.
The model file names no subsystems; reactions are grouped by the subsystem or pathway that their identifiers have in BiGG, VMH, KEGG or MetaCyc, so a group may be only a fragment of its pathway.

1. GMP:pyrophosphate phosphoribosyltransferase (rxn00915), EC 2.4.2.22, 2.4.2.7, 2.4.2.8
   Guanine + PRPP => PPi + GMP  (cytosol)
   Genes: peg_3341

2. Xanthosine-5'-phosphate:ammonia ligase (AMP-forming) (rxn00916), EC 6.3.4.1, 6.3.5.2
   ATP + NH3 + XMP <=> H+ + PPi + GMP + AMP  (cytosol)
   Genes: GAP

3. ATP:(d)GMP phosphotransferase (rxn00239), EC 2.7.4.8
   ATP + GMP <=> GDP + ADP  (cytosol)
   Genes: GAP

4. 5-Phosphoribosylamine:pyrophosphate phosphoribosyltransferase (rxn00790), EC 2.4.2.14
   PRPP + H2O + L-Glutamine => 5-Phosphoribosylamine + PPi + L-Glutamate  (cytosol)
   Genes: peg_3169

5. 5-Phospho-D-ribosylamine:glycine ligase (ADP-forming) (rxn02895), EC 6.3.4.13
   ATP + 5-Phosphoribosylamine + Glycine => H+ + GAR + ADP + Phosphate  (cytosol)
   Genes: peg_456

6. 10-Formyltetrahydrofolate:5'-phosphoribosylglycinamide (rxn03004), EC 2.1.2.2
   10-Formyltetrahydrofolate + GAR <=> H+ + N-Formyl-GAR + Tetrahydrofolate  (cytosol)
   Genes: peg_1612

7. 10-Formyltetrahydrofolate:5'-phosphoribosyl-5-amino-4- (rxn03137), EC 2.1.2.3
   10-Formyltetrahydrofolate + AICAR <=> FAICAR + Tetrahydrofolate  (cytosol)
   Genes: peg_1611

8. IMP 1,2-hydrolase (decyclizing) (rxn00832), EC 2.1.2.3, 3.5.4.10
   IMP + H2O <=> FAICAR  (cytosol)
   Genes: peg_1611

9. 5'-Phosphoribosylformylglycinamide:L-glutamine amido-ligase (rxn03084), EC 6.3.5.3
   ATP + H2O + N-Formyl-GAR + L-Glutamine => H+ + 5'-Phosphoribosylformylglycinamidine + ADP + Phosphate + L-Glutamate  (cytosol)
   Genes: peg_2334 and peg_664 and peg_665

10. 2-(Formamido)-N1-(5-phosphoribosyl)acetamidine cyclo-ligase (rxn02937), EC 6.3.3.1
   ATP + 5'-Phosphoribosylformylglycinamidine <=> H+ + AIR + ADP + Phosphate  (cytosol)
   Genes: peg_1093

11. Guanosine 5'-triphosphate pyrophosphohydrolase (rxn00301), EC 3.6.1.19, 3.6.1.8
   GTP + H2O => PPi + GMP  (cytosol)
   Genes: peg_3147

12. ATP:GTP 3'-pyrophosphotransferase (rxn00303), EC 2.7.6.5
   ATP + GTP <=> Guanosine 5'-triphosphate,3'-diphosphate + AMP  (cytosol)
   Genes: peg_984

13. 2'-Deoxyinosine-5'-triphosphate pyrophosphohydrolase (rxn02518), EC 3.6.1.-, 3.6.1.19
   H2O + dITP => PPi + dIMP  (cytosol)
   Genes: peg_3147

14. ATP:nucleoside-diphosphate phosphatransferase (rxn00515), EC 2.7.4.6
   ATP + IDP <=> ITP + ADP  (cytosol)
   Genes: peg_3231

15. Inosine 5'-triphosphate pyrophosphohydrolase (rxn00514), EC 3.6.1.-, 3.6.1.19, 3.6.1.8
   H2O + ITP => IMP + PPi  (cytosol)
   Genes: peg_3147

16. IMP:NAD+ oxidoreductase (rxn00834), EC 1.1.1.205
   IMP + H2O + NAD <=> H+ + XMP + NADH  (cytosol)
   Genes: peg_1865

17. IMP:L-aspartate ligase (GDP-forming) (rxn00838), EC 6.3.4.4
   GTP + L-Aspartate + IMP => 2 H+ + GDP + Adenylosuccinate + Phosphate  (cytosol)
   Genes: peg_2492

18. N6-(1,2-Dicarboxyethyl)AMP AMP-lyase (rxn00800), EC 4.3.2.2
   Adenylosuccinate <=> Fumarate + AMP  (cytosol)
   Genes: peg_988

19. 1-(5'-Phosphoribosyl)-5-amino-4-(N-succinocarboxamide)-imidazole (rxn03136), EC 4.3.2.2
   SAICAR <=> Fumarate + AICAR  (cytosol)
   Genes: peg_988

20. 1-(5-Phospho-D-ribosyl)-5-amino-4-imidazolecarboxylate carboxy-lyase (rxn02938), EC 4.1.1.21
   H+ + 5'-Phosphoribosyl-4-carboxy-5-aminoimidazole => AIR + CO2  (cytosol)
   Genes: peg_2227 and peg_2226

21. Deoxyadenosine aminohydrolase (rxn01858), EC 3.5.4.4
   H+ + H2O + Deoxyadenosine => NH3 + Deoxyinosine  (cytosol)
   Genes: peg_443

22. ATP:adenosine 5'-phosphotransferase (rxn00134), EC 2.7.1.20, 2.7.1.74
   ATP + Adenosine <=> AMP + ADP  (cytosol)
   Genes: GAP

23. ATP:sulfate adenylyltransferase (rxn00379), EC 2.7.7.4
   ATP + H+ + Sulfate <=> APS + PPi  (cytosol)
   Genes: peg_3275 and peg_3276

24. AMP:pyrophosphate phosphoribosyltransferase (rxn00139), EC 2.4.2.7, 2.4.2.8
   PRPP + Adenine => PPi + AMP  (cytosol)
   Genes: peg_3533

25. IMP:pyrophosphate phosphoribosyltransferase (rxn00836), EC 2.4.2.8
   PRPP + HYXN => IMP + PPi  (cytosol)
   Genes: peg_3341

26. Ribonucleotide reductase: ATP (rxn05232), EC 1.17.4.2
   ATP + trdrd => dATP + H2O + trdox  (cytosol)
   Genes: GAP

27. ATP:nucleoside-diphosphate phosphatransferase (rxn00839), EC 2.7.4.6
   ATP + dADP <=> dATP + ADP  (cytosol)
   Genes: peg_3231

28. Ribonucleotide reductase: GDP (rxn05233), EC 1.17.4.1
   trdrd + GDP => H2O + dGDP + trdox  (cytosol)
   Genes: GAP

29. ATP:nucleoside-diphosphate phosphatransferase (rxn01353), EC 2.7.4.6
   ATP + dGDP <=> ADP + dGTP  (cytosol)
   Genes: peg_3231

30. 2'-Deoxyguanosine 5'-triphosphate pyrophosphohydrolase (rxn01351), EC 3.6.1.-, 3.6.1.19
   H2O + dGTP => PPi + dGMP  (cytosol)
   Genes: peg_3147

31. dGTP triphosphohydrolase (rxn01352), EC 3.1.5.1
   H2O + dGTP <=> Deoxyguanosine + H+ + Triphosphate  (cytosol)
   Genes: peg_1619

32. XMP:pyrophosphate phosphoribosyltransferase (rxn01544), EC 2.4.2.22, 2.4.2.8
   PRPP + XAN => PPi + XMP  (cytosol)
   Genes: peg_3341

33. XTP pyrophosphohydrolase (rxn01962), EC 3.6.1.-, 3.6.1.19, 3.6.1.66
   H2O + XTP => PPi + XMP  (cytosol)
   Genes: peg_3147

34. ATP:AMP phosphotransferase (rxn01127), EC 2.7.4.11, 2.7.4.3
   ATP + dAMP <=> dADP + ADP  (cytosol)
   Genes: peg_2768

35. Adenosine aminohydrolase (rxn01137), EC 3.5.4.4
   H+ + H2O + Adenosine => Inosine + NH3  (cytosol)
   Genes: peg_443

36. ATP:nucleoside-diphosphate phosphatransferase (rxn00237), EC 2.7.4.6
   ATP + GDP <=> GTP + ADP  (cytosol)
   Genes: peg_3231

37. Guanosine-3',5'-bis(diphosphate) 3'-pyrophosphohydrolase (rxn00242), EC 3.1.7.2
   H2O + Guanosine 3',5'-bis(diphosphate) => PPi + GDP  (cytosol)
   Genes: peg_984

38. 1-(5-Phosphoribosyl)-5-amino-4-carboxyimidazole:L-aspartate ligase (rxn03147), EC 6.3.2.6
   ATP + L-Aspartate + 5'-Phosphoribosyl-4-carboxy-5-aminoimidazole => 2 H+ + SAICAR + ADP + Phosphate  (cytosol)
   Genes: peg_663

39. ATP phosphohydrolase (protein-secreting) (rxn00062), EC 3.6.1.15, 3.6.1.3, 3.6.1.5
   ATP + H2O => H+ + ADP + Phosphate  (cytosol)
   Genes: none (spontaneous)

40. ATP:AMP phosphotransferase (rxn00097), EC 2.7.4.3
   ATP + AMP <=> 2 ADP  (cytosol)
   Genes: peg_2768

41. rxn04457
   H+ + 5-Hydroxy-2-oxo-4-ureido-2,5-dihydro-1H-imidazole-5-carboxylate => CO2 + (R)-Allantoin  (cytosol)
   Genes: none (spontaneous)

42. rxn04456, EC 4.1.1.-
   H+ + 5-Hydroxy-2-oxo-4-ureido-2,5-dihydro-1H-imidazole-5-carboxylate => CO2 + (S)(+)-Allantoin_C4H6N4O3  (cytosol)
   Genes: none (spontaneous)

Genes: peg_3341, GAP, peg_3169, peg_3147, peg_984, peg_3231, peg_1093, peg_2227, peg_2226, peg_443, peg_3275, peg_3276, peg_3533, peg_1612, peg_1611, peg_1865, peg_2492, peg_2334, peg_664, peg_665, peg_988, peg_2768, peg_1619, peg_456, peg_663